Paenibacillus_SEED_model (davidarturolr/BCOM4102), a genome-scale metabolic model of an organism or community that the file does not name: subsystems with one or two reactions
The model file names no subsystems; reactions are grouped by the subsystem or pathway that their identifiers have in BiGG, VMH, KEGG or MetaCyc, so a group may be only a fragment of its pathway.

1. Isochorismate pyruvate-hydrolase, EC 3.3.2.1
   H2O + Isochorismate => Pyruvate + 2,3-Dihydroxy-2,3-dihydrobenzoate  (cytosol_0)
   Genes: fig|6666666.757261.peg.1104 or fig|6666666.757261.peg.1111
2. isochorismate pyruvate lyase salicylate forming, EC 4.2.99.21
   Isochorismate => Pyruvate + SALC  (cytosol_0)
   Genes: fig|6666666.757261.peg.1184
Subsystem: Biosynthesis of siderophore group nonribosomal peptides

1. (S)-3-Hydroxybutanoyl-CoA:NADP+ oxidoreductase, EC 1.1.1.157
   NADP + (S)-3-Hydroxybutyryl-CoA <=> NADPH + H+ + Acetoacetyl-CoA  (cytosol_0)
   Genes: (fig|6666666.757261.peg.1163 or fig|6666666.757261.peg.3122) or (fig|6666666.757261.peg.1163 or fig|6666666.757261.peg.3122)
2. 4-Carboxymuconolactone carboxy-lyase, EC 4.1.1.44
   H+ + 4-Carboxymuconolactone => CO2 + 3-oxoadipate-enol-lactone  (cytosol_0)
   Genes: fig|6666666.757261.peg.1616
Subsystem: Benzoate degradation

1. Guanosine aminohydrolase, EC 3.5.4.15
   H2O + H+ + Guanosine <=> NH3 + Xanthosine  (cytosol_0)
   Genes: fig|6666666.757261.peg.1565
Subsystem: superpathway of purines degradation in plants

1. Spermidine putrescine 4 aminobutyltransferase propane 1 3 diamine forming, EC 2.5.1.44, 2.5.1.45
   Putrescine + Spermidine <=> 1,3-Propanediamine + Homospermidine  (cytosol_0)
   Genes: fig|6666666.757261.peg.2398
Subsystem: homospermidine biosynthesis

1. sn glycerol 3 phosphate ubiquinone 8 oxidoreductase, EC 1.1.5.3, 1.1.99.5
   Glycerol-3-phosphate + Ubiquinone-8 => Glycerone-phosphate + Ubiquinol-8  (cytosol_0)
   Genes: fig|6666666.757261.peg.1810
2. anaerobic glycerol 3 phosphate dehydrogenase, EC 1.1.5.3, 1.1.99.5
   Glycerol-3-phosphate + 2-Demethylmenaquinone 8 => Glycerone-phosphate + 2-Demethylmenaquinol 8  (cytosol_0)
   Genes: fig|6666666.757261.peg.1810
Subsystem: glycerol-3-phosphate to cytochrome bo oxidase electron transfer

1. diphosphate phosphohydrolase, EC 3.6.1.1
   H2O + PPi => 2 Phosphate + H+  (cytosol_0)
   Genes: fig|6666666.757261.peg.1557 or fig|6666666.757261.peg.2200
Subsystem: (aminomethyl)phosphonate degradation

1. Putrescine:putrescine 4-aminobutyltransferase (ammonia-forming), EC 2.5.1.44
   2 Putrescine <=> NH3 + Homospermidine  (cytosol_0)
   Genes: fig|6666666.757261.peg.2398
Subsystem: Tropane, piperidine and pyridine alkaloid biosynthesis

1. CTP:ethanolamine-phosphate cytidylyltransferase, EC 2.7.7.14
   CTP + Ciliatine <=> PPi + H+ + CMPciliatine  (cytosol_0)
   Genes: fig|6666666.757261.peg.4242 or fig|6666666.757261.peg.3570
Subsystem: Phosphonate and phosphinate metabolism

1. ammonium-hydroxide:NADP+ oxidoreductase, EC 1.6.6.-, 1.7.1.15, 1.7.1.4
   3 NADH + 5 H+ + Nitrite => 2 H2O + 3 NAD + NH3  (cytosol_0)
   Genes: fig|6666666.757261.peg.4641 and fig|6666666.757261.peg.4642 and unknown gene
2. Nitrite reductase NADPH, EC 1.7.1.4
   3 NADPH + 5 H+ + Nitrite => 2 H2O + 3 NADP + NH3  (cytosol_0)
   Genes: fig|6666666.757261.peg.4642 or fig|6666666.757261.peg.4641
Subsystem: Nitrogen metabolism

1. N D 1 carboxyethyl beta alanine NAD plus oxidoreductase beta alanine forming, EC 1.5.1.26
   H2O + NAD + beta-Alanopine <=> NADH + Pyruvate + H+ + beta-Alanine  (cytosol_0)
   Genes: fig|6666666.757261.peg.1291 or fig|6666666.757261.peg.3300
Subsystem: pyruvate fermentation to opines

1. 3S citryl CoA oxaloacetate lyase acetyl CoA forming, EC 4.1.3.34
   (3S)-Citryl-CoA <=> Acetyl-CoA + Oxaloacetate + H+  (cytosol_0)
   Genes: fig|6666666.757261.peg.1012
2. Succinate:(acceptor) oxidoreductase, EC 1.3.99.1
   Fumarate + FADH2 => FAD + Succinate + H+  (cytosol_0)
   Genes: fig|6666666.757261.peg.2388 and fig|6666666.757261.peg.2389 and fig|6666666.757261.peg.2390
Subsystem: Carbon fixation pathways in prokaryotes

1. UDP N acetyl D mannosamine N acetyl beta D glucosaminyldiphosphoundecaprenol beta 1 4 N acetylmannosaminyltransferase, EC 2.4.1.187
   UDP-N-acetyl-D-mannosamine + Undecaprenyl diphospho N-acetyl-glucosamine <=> UDP + N-Acetyl-beta-D-mannosaminyl-1,4-N-acetyl-D- glucosaminyldiphosphoundecaprenol  (cytosol_0)
   Genes: fig|6666666.757261.peg.938
Subsystem: poly(ribitol phosphate) wall teichoic acid biosynthesis I (B. subtilis)

1. sucrose sucrose 1 beta D fructosyltransferase, EC 2.4.1.99
   2 Sucrose <=> D-Glucose + 1F-beta-D-Fructosylsucrose  (cytosol_0)
   Genes: fig|6666666.757261.peg.4064 or fig|6666666.757261.peg.3569
Subsystem: fructan biosynthesis

1. 4-hydroxy-2-oxopentanoate aldolase(p-xylene), EC 4.1.3.-, 4.1.3.39, 4.1.3.43
   Pyruvate + Propanal <=> 4-Hydroxy-2-oxohexanoate  (cytosol_0)
   Genes: fig|6666666.757261.peg.4540
Subsystem: Xylene degradation

1. ATP 3 dephospho CoA 5 triphosphoribosyltransferase, EC 2.4.2.52, 2.7.8.25
   ATP + Dephospho-CoA <=> Adenine + 2'-(5''-triphosphoribosyl)-3'-dephospho-CoA  (cytosol_0)
   Genes: fig|6666666.757261.peg.965
Subsystem: citrate lyase activation

1. FMNH2:NAD+ oxidoreductase, EC 1.5.1.-, 1.5.1.29, 1.5.1.39
   NADH + FMN + 2 H+ => NAD + FMNH2  (cytosol_0)
   Genes: fig|6666666.757261.peg.43
Subsystem: Butirosin and neomycin biosynthesis

1. rxn03762, EC 2.5.1.66
   L-Arginine + Glyceraldehyde3-phosphate <=> Phosphate + H+ + L-N2-(2-Carboxyethyl)arginine  (cytosol_0)
   Genes: fig|6666666.757261.peg.950 or fig|6666666.757261.peg.4102 or fig|6666666.757261.peg.1537
Subsystem: Clavulanic acid biosynthesis

1. (S)-3-Hydroxybutanoyl-CoA:NADP+ oxidoreductase, EC 1.1.1.157, 1.1.1.36
   NADP + 3-Hydroxybutanoyl-CoA <=> NADPH + 2 H+ + Acetoacetyl-CoA  (cytosol_0)
   Genes: fig|6666666.757261.peg.1163 or fig|6666666.757261.peg.3122
Subsystem: acetyl-CoA fermentation to butanoate II

1. D-glucose transport in via proton symport
   D-Glucose [extracellular_0] + H+ [extracellular_0] <=> D-Glucose [cytosol_0] + H+ [cytosol_0]
   Genes: fig|6666666.757261.peg.987
Subsystem: 1,3-propanediol biosynthesis (engineered)

1. 2,4'-dihydroxyacetophenone oxidoreductase (C-C-bond-cleaving), EC 1.13.11.41
   O2 + Resacetophenone <=> Formate + 2 H+ + 4-Hydroxybenzoate  (cytosol_0)
   Genes: fig|6666666.757261.peg.3443
Subsystem: Bisphenol degradation

1. Glutathione: 15-HPETE oxidoreductase, EC 1.11.1.9
   2 GSH + 15(S)-HPETE <=> H2O + Oxidized glutathione + 15(S)-HETE  (cytosol_0)
   Genes: fig|6666666.757261.peg.1790 or fig|6666666.757261.peg.568
2. Glutathione: 5-HPETE oxidoreductase, EC 1.11.1.9
   2 GSH + 5(S)-HPETE <=> H2O + Oxidized glutathione + 5-HETE  (cytosol_0)
   Genes: fig|6666666.757261.peg.568 or fig|6666666.757261.peg.1790
Subsystem: Arachidonic acid metabolism

1. rxn07261, EC 2.7.8.1
   CMP + 2 H+ + Plasmenylethanolamine <=> CDPethanolamine + 1-Alkenyl-2-acylglycerol  (cytosol_0)
   Genes: fig|6666666.757261.peg.4107
2. CDPethanolamine 1 alkyl 2 acylglycerol ethanolaminephosphotransferase, EC 2.7.8.1
   CDPethanolamine + 1-Alkyl-2-acylglycerol <=> CMP + 2 H+ + 1-Alkyl-2-acylglycerophosphoethanolamine  (cytosol_0)
   Genes: fig|6666666.757261.peg.4107
Subsystem: Ether lipid metabolism

1. ATP:lipoate adenylyltransferase, EC 2.7.7.63
   ATP + Lipoate <=> PPi + Lipoyl-AMP  (cytosol_0)
   Genes: fig|6666666.757261.peg.1873
Subsystem: Lipoic acid metabolism

1. S Adenosyl L methionine 16 methoxy 2 3 dihydro 3 hydroxytabersonine N methyltransferase, EC 2.1.1.99
   S-Adenosyl-L-methionine + 16-Methoxy-2,3-dihydro-3-hydroxytabersonine <=> S-Adenosyl-homocysteine + H+ + Deacetoxyvindoline  (cytosol_0)
   Genes: fig|6666666.757261.peg.3112
Subsystem: Indole alkaloid biosynthesis

1. selenophosphate L seryl tRNASec selenium transferase, EC 2.9.1.1
   H+ + Selenophosphate + L-Seryl-tRNA(Sec) <=> Phosphate + L-Selenocysteinyl-tRNA(Sec)  (cytosol_0)
   Genes: fig|6666666.757261.peg.1483
Subsystem: Selenocompound metabolism

1. Superoxide:superoxide oxidoreductase, EC 1.15.1.1
   2 H+ + 2 O2- => O2 + H2O2  (cytosol_0)
   Genes: fig|6666666.757261.peg.178 or (fig|6666666.757261.peg.45 or fig|6666666.757261.peg.1914)
Subsystem: superoxide radicals degradation

1. GTP 7,8-8,9-dihydrolase, EC 3.5.4.16
   H2O + GTP => Formate + H+ + 7,8-Dihydroneopterin 3'-triphosphate  (cytosol_0)
   Genes: fig|6666666.757261.peg.1920 or fig|6666666.757261.peg.1865
2. 1,4-dihydroxy-2-naphthoate octaprenyltransferase, EC 2.5.1.74
   1-4-Dihydroxy-2-naphthoate + Farnesylfarnesylgeraniol => CO2 + 2-Demethylmenaquinol 8 + PPi  (cytosol_0)
   Genes: unknown gene
Subsystem: superpathway of chorismate metabolism

1. FAD dependent malate dehydrogenase, EC 1.1.5.4, 1.1.99.16
   L-Malate + Ubiquinone-8 => Oxaloacetate + Ubiquinol-8  (cytosol_0)
   Genes: fig|6666666.757261.peg.1322
Subsystem: TCA cycle VII (acetate-producers)

1. Farnesyl diphosphate Isopentenyl diphosphate farnesyl cistransferase, EC 2.5.1.-
   Isopentenyldiphosphate + Farnesyldiphosphate => PPi + H+ + trans,trans,cis-Geranylgeranyl diphosphate  (cytosol_0)
   Genes: fig|6666666.757261.peg.3827
Subsystem: rubber biosynthesis

1. dimethylallyl-diphosphate:leachianone-G 2''-dimethylallyltransferase, EC 2.5.1.71
   DMAPP + Leachianone G <=> PPi + H+ + Sophoraflavanone G  (cytosol_0)
   Genes: fig|6666666.757261.peg.3238
2. dimethylallyl-diphosphate:naringenin 8-dimethylallyltransferase, EC 2.5.1.70
   DMAPP + Naringenin <=> PPi + H+ + Flavaprenin  (cytosol_0)
   Genes: fig|6666666.757261.peg.1120
Subsystem: sophoraflavanone G biosynthesis

1. rxn11040, EC 1.1.1.343, 1.1.1.44
   NAD + 6-Phospho-D-gluconate <=> NADH + CO2 + D-Ribulose5-phosphate  (cytosol_0)
   Genes: fig|6666666.757261.peg.3698 or fig|6666666.757261.peg.4055
Subsystem: heterolactic fermentation

1. beta-D-glucuronoside glucuronosohydrolase, EC 3.2.1.31
   H2O + Luteolin 7-O-[beta-D-glucuronosyl-(1->2)-beta-D-glucuronide]-4'-O-beta-D- glucuronide <=> Glucuronate + Luteolin 7-O-beta-D-diglucuronide  (cytosol_0)
   Genes: fig|6666666.757261.peg.554
Subsystem: Flavone and flavonol biosynthesis

1. CTP:N-methylethanolamine-phosphate cytidylyltransferase, EC 2.7.7.57
   CTP + N-Methylethanolamine phosphate <=> PPi + CDP-N-methylethanolamine  (cytosol_0)
   Genes: fig|6666666.757261.peg.841
Subsystem: superpathway of phospholipid biosynthesis II (plants)

1. F1 ATPase, EC 3.6.3.14, 7.1.2.2
   ADP [cytosol_0] + Phosphate [cytosol_0] + 4 H+ [extracellular_0] <=> H2O [cytosol_0] + ATP [cytosol_0] + 3 H+ [cytosol_0]
   Genes: unknown gene and fig|6666666.757261.peg.958 and fig|6666666.757261.peg.955 and fig|6666666.757261.peg.956 and unknown genes and fig|6666666.757261.peg.954 and fig|6666666.757261.peg.957
Subsystem: ATP biosynthesis

1. S-adenosyl-L-methionine:uroporphyrinogen-III C-methyltransferase, EC 2.1.1.107
   S-Adenosyl-L-methionine + UroporphyrinogenIII <=> S-Adenosyl-homocysteine + H+ + Precorrin 1  (cytosol_0)
   Genes: fig|6666666.757261.peg.4438
2. S-adenosyl-L-methionine:precorrin-1 C-methyltransferase, EC 2.1.1.107
   S-Adenosyl-L-methionine + Precorrin 1 <=> S-Adenosyl-homocysteine + Precorrin 2  (cytosol_0)
   Genes: fig|6666666.757261.peg.4438
Subsystem: adenosylcobalamin biosynthesis II (aerobic)

1. alanine racemase, EC 5.1.1.1
   L-Alanine <=> D-Alanine  (cytosol_0)
   Genes: fig|6666666.757261.peg.2569 or fig|6666666.757261.peg.95 or fig|6666666.757261.peg.2570
2. D-AlanineD-Alanine ligase (ADP-forming), EC 6.3.2.4
   2 D-Alanine + ATP => Phosphate + ADP + Ala-Ala + H+  (cytosol_0)
   Genes: unknown gene
Subsystem: D-Alanine metabolism

1. Penicillin hydrolase, EC 3.5.2.6
   H2O + Penam <=> H+ + Penicilloic acid  (cytosol_0)
   Genes: fig|6666666.757261.peg.3673
Subsystem: Penicillin and cephalosporin biosynthesis

1. Cyclohexylamine:oxygen oxidoreductase (deaminating), EC 1.4.3.12
   H2O + O2 + Cyclohexanamine <=> NH3 + H2O2 + Cyclohexanone  (cytosol_0)
   Genes: fig|6666666.757261.peg.1020
Subsystem: Caprolactam degradation

1. CTP:3-deoxy-D-manno-octulosonate cytidylyltransferase, EC 2.7.7.38
   CTP + KDO => PPi + H+ + CMP-KDO  (cytosol_0)
   Genes: fig|6666666.757261.peg.3826 or fig|6666666.757261.peg.1345
Subsystem: Lipopolysaccharide biosynthesis

1. dihydronicotinamide adenine dinucleotide coenzyme Q reductase, EC 1.6.5.2, 1.6.5.3, 1.6.5.9
   NADH + H+ + Ubiquinone-8 => NAD + Ubiquinol-8  (cytosol_0)
   Genes: fig|6666666.757261.peg.2322 or fig|6666666.757261.peg.1745 or fig|6666666.757261.peg.3659 or fig|6666666.757261.peg.2364 or fig|6666666.757261.peg.605 or fig|6666666.757261.peg.3626 or fig|6666666.757261.peg.3660
2. fumarate reductase complex ie FRD involved in anaerobic respiration repressed in aerobic respiration, EC 1.3.5.1, 1.3.99.1
   Succinate + Ubiquinone-8 <=> Fumarate + Ubiquinol-8  (cytosol_0)
   Genes: fig|6666666.757261.peg.2389 or (fig|6666666.757261.peg.2388 and unknown genes or (fig|6666666.757261.peg.2390 and fig|6666666.757261.peg.2389)
Subsystem: aerobic respiration I (cytochrome c)

1. 3-Ketolactose galactohydrolase, EC 3.2.1.23
   H2O + 3-Ketolactose <=> beta-D-Glucose + 3-Keto-beta-D-galactose  (cytosol_0)
   Genes: fig|6666666.757261.peg.2758 or fig|6666666.757261.peg.540 or fig|6666666.757261.peg.4262 or fig|6666666.757261.peg.247 or fig|6666666.757261.peg.1459 or fig|6666666.757261.peg.1833 or fig|6666666.757261.peg.4398 or fig|6666666.757261.peg.1954 or fig|6666666.757261.peg.1233 or fig|6666666.757261.peg.288 or fig|6666666.757261.peg.1468 or fig|6666666.757261.peg.3130
Subsystem: lactose degradation II

1. (3S)-3-Hydroxyacyl-CoA:NAD+ oxidoreductase, EC 1.1.1.35
   NAD + (Hydroxymethylphenyl)succinyl-CoA <=> NADH + H+ + Benzoylsuccinyl-CoA  (cytosol_0)
   Genes: fig|6666666.757261.peg.1163 or fig|6666666.757261.peg.3122
Subsystem: Toluene degradation

1. (Z)-phenylacetaldehyde-oxime hydro-lyase, EC 4.99.1.7
   (Z)-Phenylacetaldehyde oxime <=> H2O + Benzyl cyanide  (cytosol_0)
   Genes: fig|6666666.757261.peg.2569 or fig|6666666.757261.peg.95 or fig|6666666.757261.peg.2570
Subsystem: Cyanoamino acid metabolism

1. geranylgeranyl diphosphate isopentenyl diphosphate transtransferase, EC 2.5.1.81
   Isopentenyldiphosphate + Geranylgeranyl diphosphate => PPi + H+ + pendp  (cytosol_0)
   Genes: fig|6666666.757261.peg.3074
Subsystem: ophiobolin F biosynthesis

1. adenosine 3 5 bisphosphate sulfite oxidized thioredoxin oxidoreductase 3 phosphoadenosine 5 phosphosulfate forming, EC 1.8.4.8
   3-phosphoadenylylsulfate + trdrd => Adenosine 3-5-bisphosphate + H+ + Sulfite + trdox  (cytosol_0)
   Genes: unknown gene and fig|6666666.757261.peg.772
2. hydrogen-sulfide:NADP+ oxidoreductase, EC 1.8.1.2, 1.8.2.2
   3 H2O + 3 NADP + H2S <=> 3 NADPH + 3 H+ + Sulfite  (cytosol_0)
   Genes: fig|6666666.757261.peg.1861 and fig|6666666.757261.peg.1860
Subsystem: Sulfur metabolism

1. Trichloroethanol:NAD+ oxidoreductase, EC 1.1.1.1
   NADH + H+ + Chloral hydrate <=> H2O + NAD + Trichloroethanol  (cytosol_0)
   Genes: fig|6666666.757261.peg.2339
Subsystem: Metabolism of xenobiotics by cytochrome P450

1. CMP N acetylneuraminate alpha N acetylneuraminyl 2 3 beta D galactoside alpha 2 8 N acetylneuraminyltransferase, EC 2.4.99.8
   CMP-N-acetylneuraminate + GM3 <=> CMP + H+ + GD3  (cytosol_0)
   Genes: fig|6666666.757261.peg.1602 or fig|6666666.757261.peg.2938
2. D Galactosyl N acetyl D galactosaminyl N acetylneuraminyl D galactosyl D glucosylceramide galactohydrolase, EC 3.2.1.23
   H2O + GM1 <=> Galactose + GM2  (cytosol_0)
   Genes: fig|6666666.757261.peg.2758 or fig|6666666.757261.peg.247 or fig|6666666.757261.peg.4262 or fig|6666666.757261.peg.540 or fig|6666666.757261.peg.4398 or fig|6666666.757261.peg.1833 or fig|6666666.757261.peg.1459 or fig|6666666.757261.peg.3130 or fig|6666666.757261.peg.1468 or fig|6666666.757261.peg.1233 or fig|6666666.757261.peg.288 or fig|6666666.757261.peg.1954
Subsystem: Glycosphingolipid biosynthesis - ganglio series

1. Retinol:NAD+ oxidoreductase, EC 1.1.1.1, 1.1.1.105
   NAD + Retinol <=> NADH + H+ + Retinal  (cytosol_0)
   Genes: fig|6666666.757261.peg.2339
Subsystem: Retinol metabolism

1. 2-Isopentenyl-diphosphate:ATP delta2-isopentenyltransferase, EC 2.5.1.-, 2.5.1.112
   ATP + DMAPP <=> PPi + H+ + Isopentenyl-ATP  (cytosol_0)
   Genes: fig|6666666.757261.peg.1011
2. 2-Isopentenyl-diphosphate:ADP delta2-isopentenyltransferase, EC 2.5.1.-, 2.5.1.112
   ADP + DMAPP <=> PPi + H+ + Isopentenyl-ADP  (cytosol_0)
   Genes: fig|6666666.757261.peg.1011
Subsystem: Zeatin biosynthesis

1. acyl coenzyme A ligase, EC 6.2.1.3
   ATP + CoA + ocdca => PPi + AMP + H+ + strcoa  (cytosol_0)
   Genes: fig|6666666.757261.peg.679 or fig|6666666.757261.peg.3322 or fig|6666666.757261.peg.3527 or fig|6666666.757261.peg.461
2. acyl coenzyme A ligase, EC 6.2.1.3
   ATP + CoA + Myristic acid => PPi + AMP + H+ + Myristoyl-CoA  (cytosol_0)
   Genes: fig|6666666.757261.peg.3527 or fig|6666666.757261.peg.461 or fig|6666666.757261.peg.679 or fig|6666666.757261.peg.3322
Subsystem: long-chain fatty acid activation

1. rxn04658, EC 1.2.1.-
   NADPH + H+ + N2-Acetyl-L-aminoadipyl-delta-phosphate => NADP + Phosphate + N2-Acetyl-L-aminoadipate semialdehyde  (cytosol_0)
   Genes: fig|6666666.757261.peg.3803
Subsystem: L-lysine biosynthesis V

1. 2E 6E farnesyl diphosphate lyase 3E 6E alpha farnesene forming, EC 4.2.3.46
   Farnesyldiphosphate <=> PPi + H+ + alpha-Farnesene  (cytosol_0)
   Genes: fig|6666666.757261.peg.3680 or fig|6666666.757261.peg.3078
Subsystem: Sesquiterpenoid and triterpenoid biosynthesis

1. 2 Oxoglutarate dehydrogenase complex, EC 1.2.1.M9, 1.2.4.2, 1.8.1.4
   NAD + CoA + 2-Oxoglutarate <=> NADH + CO2 + Succinyl-CoA  (cytosol_0)
   Genes: fig|6666666.757261.peg.4554 or fig|6666666.757261.peg.4553
Subsystem: superpathway of cytosolic glycolysis (plants), pyruvate dehydrogenase and TCA cycle

1. AMID5, EC 3.5.1.4
   H2O + Acrylamide => NH3 + Acrylate  (cytosol_0)
   Genes: fig|6666666.757261.peg.3172
Subsystem: Styrene degradation

1. ATP:Sedoheptulose 7-phosphate 1-phosphotransferase, EC 2.7.1.11
   ATP + Sedoheptulose7-phosphate <=> ADP + H+ + Sedoheptulose 1,7-bisphosphate  (cytosol_0)
   Genes: fig|6666666.757261.peg.2780
Subsystem: sedoheptulose bisphosphate bypass

1. D glucose 6 phosphate NADP plus 1 oxidoreductase, EC 1.1.1.363, 1.1.1.49
   NADP + D-glucose-6-phosphate <=> NADPH + H+ + 6-phospho-D-glucono-1-5-lactone  (cytosol_0)
   Genes: fig|6666666.757261.peg.499 or fig|6666666.757261.peg.4669
Subsystem: pentose phosphate pathway (oxidative branch) I

1. geranyl-diphosphate diphosphate-lyase [(3R)-linalool-forming], EC 4.2.3.26
   H2O + Geranyldiphosphate <=> PPi + H+ + Linalool  (cytosol_0)
   Genes: fig|6666666.757261.peg.3107
Subsystem: Monoterpenoid biosynthesis

1. S adenosyl L methionine S adenosyl L methionine 3 amino 3 carboxypropyltransferase, EC 2.5.1.43
   3 S-Adenosyl-L-methionine <=> 4 H+ + 3 5-Methylthioadenosine + Nicotianamine  (cytosol_0)
   Genes: fig|6666666.757261.peg.4527 or fig|6666666.757261.peg.2554 or fig|6666666.757261.peg.1015
Subsystem: 2'-deoxymugineic acid phytosiderophore biosynthesis

1. UDP N acetyl D glucosamine undecaprenyl phosphate N acetyl D glucosamine phosphotransferase, EC 2.7.8.33
   UDP-N-acetylglucosamine + Undecaprenylphosphate => Undecaprenyl diphospho N-acetyl-glucosamine + UMP  (cytosol_0)
   Genes: unknown gene
Subsystem: enterobacterial common antigen biosynthesis